One subsystem of MAG1 (Sahak212/metabolic_models), a genome-scale metabolic model of an organism or community that the file does not name: 16 reactions and 2 genes.

- ATP + 2'-Deoxy-5-hydroxymethylcytidine-5'-diphosphate <-> ADP + 2'-Deoxy-5-hydroxymethylcytidine-5'-triphosphate in the cytosol. ATP:2'-deoxy-5-hydroxymethylcytidine-5'-diphosphate phosphotransferase (EC 2.7.4.6), encoded by gnl_Prokka_MAG1_2_2470570_2470124. KEGG R00139; MetaNetX MNXR106405.
- ATP + UDP <-> ADP + UTP in the cytosol. ATP:UDP phosphotransferase (EC 2.7.4.6), encoded by gnl_Prokka_MAG1_2_2470570_2470124. KEGG R00156; MetaNetX MNXR101935.
- ATP + GDP <-> ADP + GTP in the cytosol. ATP:GDP phosphotransferase (EC 2.7.4.6), encoded by gnl_Prokka_MAG1_2_2470570_2470124. KEGG R00330; MetaNetX MNXR96119.
- ATP + NDP <-> ADP + NTP in the cytosol. ATP:nucleoside-diphosphate phosphotransferase (EC 2.7.4.6), encoded by gnl_Prokka_MAG1_2_2470570_2470124. KEGG R00331; MetaNetX MNXR106478.
- H+ + ATP + GMP <-> ADP + GDP in the cytosol. ATP:GMP phosphotransferase (EC 2.7.4.8), no gene assigned. KEGG R00332; MetaNetX MNXR100144.
- ATP + CDP <-> ADP + CTP in the cytosol. ATP:CDP phosphotransferase (EC 2.7.4.6), encoded by gnl_Prokka_MAG1_2_2470570_2470124. KEGG R00570; MetaNetX MNXR101936.
- ATP + IDP <-> ADP + ITP in the cytosol. ATP:IDP phosphotransferase (EC 2.7.4.6), encoded by gnl_Prokka_MAG1_2_2470570_2470124. KEGG R00722; MetaNetX MNXR101941.
- H2O + NAD + IMP <-> H+ + NADH + XMP in the cytosol. IMP:NAD+ oxidoreductase (EC 1.1.1.205, 1.2.1.14), encoded by gnl_Prokka_MAG1_2_1741874_1740459. KEGG R01130; MetaNetX MNXR100830.
- ATP + dADP <-> ADP + dATP in the cytosol. ATP:dADP phosphotransferase (EC 2.7.4.6), encoded by gnl_Prokka_MAG1_2_2470570_2470124. KEGG R01137; MetaNetX MNXR101940.
- H+ + ATP + dGMP <-> ADP + dGDP in the cytosol. ATP:(d)GMP phosphotransferase (EC 2.7.4.8), no gene assigned. KEGG R02090; MetaNetX MNXR97320.
- ATP + dGDP <-> ADP + dGTP in the cytosol. ATP:dGDP phosphotransferase (EC 2.7.4.6), encoded by gnl_Prokka_MAG1_2_2470570_2470124. KEGG R01857; MetaNetX MNXR96118.
- ATP + dTDP <-> ADP + TTP in the cytosol. ATP:dTDP phosphotransferase (EC 2.7.4.6), encoded by gnl_Prokka_MAG1_2_2470570_2470124. KEGG R02093; MetaNetX MNXR101937.
- ATP + dCDP <-> ADP + dCTP in the cytosol. ATP:dCDP phosphotransferase (EC 2.7.4.6), encoded by gnl_Prokka_MAG1_2_2470570_2470124. KEGG R02326; MetaNetX MNXR101939.
- ATP + dUDP <-> ADP + dUTP in the cytosol. ATP:dUDP phosphotransferase (EC 2.7.4.6), encoded by gnl_Prokka_MAG1_2_2470570_2470124. KEGG R02331; MetaNetX MNXR101938.
- ATP + dIDP <-> ADP + dITP in the cytosol. ATP:dIDP phosphotransferase (EC 2.7.4.6), encoded by gnl_Prokka_MAG1_2_2470570_2470124. KEGG R03530; MetaNetX MNXR101934.
- H2O + NAD + 6-Thioinosine 5'-monophosphate <-> H+ + NADH + 6-Thioxanthine 5'-monophosphate in the cytosol. 6-thioinosine 5'-monophosphate:NAD+ oxidoreductase (EC 1.1.1.205, 1.2.1.14), encoded by gnl_Prokka_MAG1_2_1741874_1740459. KEGG R08240; MetaNetX MNXR95106.

Subsystem: guanosine ribonucleotides de novo biosynthesis